De Novo Triacylglycerol Biosynthesis TG(20:1(11Z)/16:1(9Z)/18:3(6Z,9Z,12Z)) (SMP0155378)

Organism: Bos taurus
Category: Metabolite Pathway / Metabolic
Propagated by homology from SMP0022698

Reactions among these elements
1. Dihydroxyacetone phosphate + NADH => Glycerol 3-phosphate + NAD; catalysed by Glycerol-3-phosphate dehydrogenase [NAD(+)], cytoplasmic (GPD1)
2. Gondoyl-CoA + Glycerol 3-phosphate => Coenzyme A + LysoPA(20:1(11Z)/0:0); catalysed by Glycerol-3-phosphate acyltransferase (GNPAT)
3. LysoPA(20:1(11Z)/0:0) + Palmitoleyl-CoA => Coenzyme A + PA(20:1(11Z)/16:1(9Z)); catalysed by 1-Acyl-sn-glycerol-3-phosphate acyltransferase
4. PA(20:1(11Z)/16:1(9Z)) + Water => DG(20:1(11Z)/16:1(9Z)/0:0) + Phosphate; catalysed by Phosphatidate phosphatase
5. DG(20:1(11Z)/16:1(9Z)/0:0) + γ-Linolenoyl-CoA => TG(20:1(11Z)/16:1(9Z)/18:3(6Z,9Z,12Z)) + Coenzyme A; catalysed by Diacylglycerol O-acyltransferase

Proteins
Glycerol-3-phosphate dehydrogenase [NAD(+)], cytoplasmic (GPD1, Q5EA88)

Metabolites
Coenzyme A; DG(20:1(11Z)/16:1(9Z)/0:0); Dihydroxyacetone phosphate; Glycerol 3-phosphate; Gondoyl-CoA; Hydrogen Ion; LysoPA(20:1(11Z)/0:0); NAD; NADH; PA(20:1(11Z)/16:1(9Z)); Palmitoleyl-CoA; Phosphate; TG(20:1(11Z)/16:1(9Z)/18:3(6Z,9Z,12Z)); Water; γ-Linolenoyl-CoA

Summary
A triglyceride (TG, triacylglycerol, TAG, or triacylglyceride) is an ester derived from glycerol and three fatty acids. Triglycerides are the main constituents of body fat in humans and other animals, as well as vegetable fat. They are also present in the blood to enable the bidirectional transference of adipose fat and blood glucose from the liver, and are a major component of human skin oils. (Wikipedia) De novo biosynthesis of triglycerides is also known as the phosphatidic acid pathway, and it is mainly associated with the liver and adipose tissue. All membrane-localized enzymes are coloured dark green in the image. First, dihydroxyacetone phosphate (or glycerone phosphate) from glycolysis is used by the cytosolic enzyme glycerol-3-phosphate dehydrogenase [NAD(+)] to synthesize sn-glycerol 3-phosphate. Second, the mitochondrial outer membrane enzyme glycerol-3-phosphate acyltransferase esterifies an acyl-group to the sn-1 position of sn-glycerol 3-phosphate to form 1-acyl-sn-glycerol 3-phosphate (lysophosphatidic acid or LPA). The next three steps are localized to the endoplasmic reticulum membrane. The enzyme 1-acyl-sn-glycerol-3-phosphate acyltransferase converts LPA into phosphatidic acid (1,2-diacyl-sn-glycerol 3-phosphate) by esterifying an acyl-group to the sn-2 position of the glycerol backbone. Next, magnesium-dependent phosphatidate phosphatase catalyzes the conversion of phosphatidic acid into diacylglycerol. Last, the enzyme diacylglycerol O-acyltransferase synthesizes triacylglycerol from diacylglycerol and a fatty acyl-CoA.

References
PMID 16305752, PMID 16276094, PMID 11860120, PMID 19393038, PMID 11827942, PMID 12077321